Histidine metabolism in Salmonella enterica subsp enterica serovar Enteritidis str CDC 2010K 0895
Subsystem of AGORA2 Salmonella enterica subsp enterica serovar Enteritidis str CDC 2010K 0895, a genome-scale metabolic model of Salmonella enterica subsp enterica serovar Enteritidis str CDC 2010K 0895, version 2.01. It holds 17 reactions and 15 genes.

- ATP + 5-Phospho-alpha-D-ribose 1-diphosphate => Diphosphate + 1-(5-Phosphoribosyl)-ATP in the cytosol. ATP phosphoribosyltransferase (EC 2.4.2.17), encoded by 885384.3.3123_1.peg. MetaNetX MNXR68424.
- H2O + 1-(5-Phosphoribosyl)-ATP => H+ + Diphosphate + 1-(5-Phosphoribosyl)-AMP in the cytosol. phosphoribosyl-ATP pyrophosphatase (EC 3.6.1.31), encoded by 885384.3.3116_5_4.peg. MetaNetX MNXR4426.
- H2O + 1-(5-Phosphoribosyl)-AMP => 1-(5-Phosphoribosyl)-5-[(5-phosphoribosylamino)methylideneamino]imidazole-4-carboxamide in the cytosol. phosphoribosyl-AMP cyclohydrolase (EC 3.5.4.19), encoded by 885384.3.3116_5_4.peg. MetaNetX MNXR4424.
- 1-(5-Phosphoribosyl)-5-[(5-phosphoribosylamino)methylideneamino]imidazole-4-carboxamide <=> 5-[(5-phospho-1-deoxyribulos-1-ylamino)methylideneamino]-1-(5-phosphoribosyl)imidazole-4-carboxamide in the cytosol. 1-(5-phosphoribosyl)-5-[(5-phosphoribosylamino)methylideneamino)imidazole-4-carboxamide isomerase (EC 5.3.1.16), encoded by 885384.3.3118_6.peg. MetaNetX MNXR4439.
- L-glutamine + 5-[(5-phospho-1-deoxyribulos-1-ylamino)methylideneamino]-1-(5-phosphoribosyl)imidazole-4-carboxamide => 5-Amino-1-(5-Phospho-D-ribosyl)imidazole-4-carboxamide + D-erythro-1-(Imidazol-4-yl)glycerol 3-phosphate + L-glutamate + H+ in the cytosol. Imidazole-glycerol-3-phosphate synthase (EC 2.4.2.-), encoded by 885384.3.3119_7.peg. MetaNetX MNXR31741.
- D-erythro-1-(Imidazol-4-yl)glycerol 3-phosphate => H2O + 3-(Imidazol-4-yl)-2-oxopropyl phosphate in the cytosol. imidazoleglycerol-phosphate dehydratase (EC 4.2.1.19), encoded by 885384.3.3120_11_8.peg. MetaNetX MNXR3090.
- 2-Oxoglutarate + L-Histidinol phosphate <=> L-glutamate + 3-(Imidazol-4-yl)-2-oxopropyl phosphate in the cytosol. Histidinol-phosphate aminotransferase (EC 2.6.1.9), encoded by 885384.3.3121_9.peg. MetaNetX MNXR31722.
- H2O + L-Histidinol phosphate => L-Histidinol + phosphate in the cytosol. histidinol-phosphatase (EC 3.1.3.15), encoded by 885384.3.3120_11_8.peg. MetaNetX MNXR2969.
- H2O + L-Histidinol + 2 NAD+ => 3 H+ + L-histidine + 2 NADH in the cytosol. histidinol dehydrogenase (EC 1.1.1.23), encoded by 885384.3.3122_15.peg. MetaNetX MNXR2968.
- L-histidine => Ammonium + Urocanate in the cytosol. Histidase (EC 4.3.1.3), encoded by SEEE0895_RS32685. MetaNetX MNXR83116.
- H2O + Urocanate => 4-Imidazolone-5-propanoate in the cytosol. Urocanase (EC 4.2.1.49), encoded by SEEE0895_RS32690. KEGG R02914; MetaNetX MNXR105150.
- 4-Imidazolone-5-propanoate + H2O => N-Formimidoyl-L-glutamate + H+ in the cytosol. Imidazolonepropionase (EC 3.5.2.7), encoded by SEEE0895_RS32705. Rhea 23663; KEGG R02288; MetaNetX MNXR100896.
- N-Formimidoyl-L-glutamate + H2O + H+ => Formamide + L-glutamate in the cytosol. formimidoylglutamase (EC 3.5.3.8), encoded by SEEE0895_RS32700. MetaNetX MNXR33152.
- L-Histidinol + NAD+ <=> H+ + L-Histidinal + NADH in the cytosol. L-histidinol:NAD+ oxidoreductase, encoded by SEEE0895_RS38715. MetaNetX MNXR58251.
- H2O + L-Histidinal + NAD+ => 2 H+ + L-histidine + NADH in the cytosol. L-histidinal:NAD+ oxidoreductase, encoded by SEEE0895_RS38715. MetaNetX MNXR59227.
- H2O + imidazole-4-acetaldehyde + NAD+ => 2 H+ + imidazol-4-ylacetate + NADH in the cytosol. Imidazole Acetaldeyde Dehydrogenase (EC 1.2.1.3), encoded by SEEE0895_RS36130. Rhea 31062; KEGG R04065; MetaNetX MNXR95745.
- H2O + Indole-3-acetamide => indole-3-acetate + Ammonium in the cytosol. iad[c] amidohydrolase (EC 3.5.1.4), encoded by SEEE0895_RS29995 or SEEE0895_RS31550. MetaNetX MNXR81679.